Zeatin biosynthesis in Streptobacillus moniliformis (strain ATCC 14647 / DSM 12112 / NCTC 10651 / 9901)
Subsystem of Path2Models BMID000000140331, a genome-scale metabolic model of Streptobacillus moniliformis (strain ATCC 14647 / DSM 12112 / NCTC 10651 / 9901). It holds 1 reaction and 1 gene.
The model assigns no subsystems; reactions are grouped by the KEGG pathway of their KEGG reaction, so a group may be only a fragment of its pathway. Arrows are two-way because the pipeline did not curate directions.

- Dimethylallyl diphosphate + polynucleotide ⇌ diphosphate(3-) + tRNA containing 6-isopentenyladenosine in the intracellular. delta2-isopentenyl-diphosphate:tRNA isopentenyltransferase (EC 2.5.1.75, 2.5.1.8), encoded by miaA. KEGG R01122.